One subsystem of AGORA2 Pseudomonas monteilii NBRC 103158, a genome-scale metabolic model of Pseudomonas monteilii NBRC 103158, version 2.01: 23 reactions and 33 genes.
Reactions are grouped by the subsystem they have in other AGORA2 strains.

1. 3-deoxy-D-arabino-heptulosonate 7-phosphate synthetase, EC 4.1.2.15
   D-Erythrose 4-phosphate + H2O + Phosphoenolpyruvate -> 2-Dehydro-3-deoxy-D-arabino-heptonate 7-phosphate + phosphate  (cytoplasm)
   Genes: (g.242449.CDS.4762 or g.242449.CDS.1061) and g.242449.CDS.1373 and unknown gene
   MetaNetX MNXR1486

2. 3-dehydroquinate synthase, EC 4.2.3.4
   2-Dehydro-3-deoxy-D-arabino-heptonate 7-phosphate -> 3-Dehydroquinate + phosphate  (cytoplasm)
   Genes: g.242449.CDS.67
   MetaNetX MNXR1594

3. 3-dehydroquinate dehydratase, irreversible, EC 4.2.1.10
   3-Dehydroquinate -> 3-Dehydroshikimate + H2O  (cytoplasm)
   Genes: g.242449.CDS.3254 or g.242449.CDS.3430 or g.242449.CDS.3520
   MetaNetX MNXR55233

4. 3-Dehydroshikimate hydro-lyase, EC 4.2.1.118
   3-Dehydroshikimate -> Protocatechuate + H2O  (cytoplasm)
   Genes: g.242449.CDS.1673
   MetaNetX MNXR68718

5. shikimate dehydrogenase, EC 1.1.1.25
   3-Dehydroshikimate + H+ + NADPH <-> NADP+ + Shikimate  (cytoplasm)
   Genes: g.242449.CDS.2961 or g.242449.CDS.5189 or g.242449.CDS.4044 or g.242449.CDS.3645 or g.242449.CDS.4986
   MetaNetX MNXR55917

6. shikimate kinase, EC 2.7.1.71
   ATP + Shikimate -> ADP + H+ + Shikimate 5-phosphate  (cytoplasm)
   Genes: g.242449.CDS.538
   MetaNetX MNXR4842

7. 3-phosphoshikimate 1-carboxyvinyltransferase, EC 2.5.1.19
   Phosphoenolpyruvate + Shikimate 5-phosphate <-> 5-O-(1-Carboxyvinyl)-3-phosphoshikimate + phosphate  (cytoplasm)
   Genes: g.242449.CDS.1650
   MetaNetX MNXR4464

8. chorismate synthase, EC 4.2.3.5
   5-O-(1-Carboxyvinyl)-3-phosphoshikimate -> chorismate + phosphate  (cytoplasm)
   Genes: g.242449.CDS.1138
   MetaNetX MNXR1160

9. 2,3-dihydroxycinnamate 1,2-dioxygenase, EC 1.13.11.16
   2,3-dihydroxicinnamic acid + O2 -> H+ + 2-hydroxy-6-ketononatrienedioate  (cytoplasm)
   Genes: g.242449.CDS.3265
   MetaNetX MNXR1547

10. 2,3-dihydroxypheylpropionate 1,2-dioxygenase, EC 1.13.11.16
   3-(2,3-Dihydroxyphenyl)propanoate + O2 -> H+ + 2-Hydroxy-6-oxonona-2,4-diene-1,9-dioate  (cytoplasm)
   Genes: g.242449.CDS.3265
   MetaNetX MNXR75896

11. L-arogenate:2-oxoglutarate aminotransferase, EC 2.6.1.57
   L-Arogenate + Oxaloacetate <-> L-aspartate + Prephenate  (cytoplasm)
   Genes: g.242449.CDS.1822 or g.242449.CDS.3237 or g.242449.CDS.2202 or g.242449.CDS.4061
   MetaNetX MNXR8691

12. prephenate dehydratase, EC 4.2.1.51
   H+ + Prephenate -> CO2 + H2O + keto-phenylpyruvate  (cytoplasm)
   Genes: g.242449.CDS.1485
   MetaNetX MNXR4404

13. Phenylalanine Transaminase, EC 2.6.1.1, 2.6.1.42, 2.6.1.5, 2.6.1.57, 2.6.1.58, 2.6.1.9
   2-Oxoglutarate + L-phenylalanine <-> L-glutamate + keto-phenylpyruvate  (cytoplasm)
   Genes: g.242449.CDS.1822 or g.242449.CDS.3237 or (g.242449.CDS.2848 and unknown gene) or g.242449.CDS.2202 or g.242449.CDS.3237
   Rhea 25155; KEGG R00694; MetaNetX MNXR102631

14. Phenylpyruvate:Oxygen Oxidoreductase (Hydroxylating, Decarboxylating), EC 1.13.11.27
   O2 + keto-phenylpyruvate -> 2-Hydroxyphenylacetate + CO2  (cytoplasm)
   Genes: g.242449.CDS.5636 or g.242449.CDS.2087 or g.242449.CDS.2087 or g.242449.CDS.5636
   Rhea 31110; KEGG R01372; MetaNetX MNXR103126

15. 2-oxopent-4-enoate hydratase, EC 4.2.1.80
   H2O + 2-Oxopent-4-enoate -> 4-Hydroxy-2-oxopentanoate  (cytoplasm)
   Genes: g.242449.CDS.2973 or g.242449.CDS.1913
   MetaNetX MNXR69594

16. 4-hydroxy-2-oxopentanoate aldolase, EC 4.1.3.39
   4-Hydroxy-2-oxopentanoate -> Acetaldehyde + Pyruvate  (cytoplasm)
   Genes: g.242449.CDS.3209 or g.242449.CDS.3209
   MetaNetX MNXR2997

17. Phenylacetate Coenzyme A Ligase, EC 6.2.1.30
   ATP + CoA + phenylacetate -> AMP + phenylacetyl-CoA(4-) + Diphosphate  (cytoplasm)
   Genes: g.242449.CDS.3217
   Rhea 20959; KEGG R02539; MetaNetX MNXR102315

18. predicted multicomponent oxygenase/reductase subunit for phenylacetic acid degradation, EC 1.14.13.149
   H2O + O2 + phenylacetyl-CoA(4-) -> cis-dihydrodiol derivative of phenylacetyl-CoA  (cytoplasm)

19. Beta-ketoadipyl-CoA thiolase, EC 2.3.1.16
   CoA + cis-dihydrodiol derivative of phenylacetyl-CoA + H2O -> Acetyl-CoA + 3-hydroxyadipyl-CoA  (cytoplasm)

20. L-Phenylalanine,tetrahydrobiopterin:oxygen oxidoreductase, EC 1.14.16.1
   O2 + L-phenylalanine + 5,6,7,8-tetrahydrobiopterin -> 6,7-dihydrobiopterin + H2O + L-tyrosine  (cytoplasm)
   Genes: g.242449.CDS.4141
   MetaNetX MNXR83662

21. L-Phenylalanine, Tetrahydrobiopterin:Oxygen Oxidoreductase (4-Hydroxylating)
   O2 + L-phenylalanine + 5,6,7,8-tetrahydrobiopterin -> 4a-hydroxytetrahydrobiopterin + L-tyrosine  (cytoplasm)
   Genes: g.242449.CDS.4141
   Rhea 15904; KEGG R01518; MetaNetX MNXR102633

22. L-Phenylalanine Carboxy-Lyase, EC 4.1.1.28, 4.1.1.53
   H+ + L-phenylalanine -> CO2 + 2-phenylethanamine  (cytoplasm)
   Genes: g.242449.CDS.5694 or g.242449.CDS.5766
   Rhea 19720; KEGG R00699; MetaNetX MNXR102650

23. Quinate:pyrroloquinoline-quinone 5-oxidoreductase, EC 1.1.99.25
   Pyrroloquinoline-quinone + Quinate -> 3-Dehydroquinate + Reduced pyrroloquinoline-quinone  (cytoplasm)
   Genes: g.242449.CDS.2626
   MetaNetX MNXR84091

Genes: g.242449.CDS.1138, g.242449.CDS.4762, g.242449.CDS.1061, g.242449.CDS.1373, g.242449.CDS.3265, g.242449.CDS.67, g.242449.CDS.3254, g.242449.CDS.3430, g.242449.CDS.3520, g.242449.CDS.1673, g.242449.CDS.3209, g.242449.CDS.1822, g.242449.CDS.3237, g.242449.CDS.2202, g.242449.CDS.4061, g.242449.CDS.2973, g.242449.CDS.1913, g.242449.CDS.3217, g.242449.CDS.4141, g.242449.CDS.2848, g.242449.CDS.5694, g.242449.CDS.5766, g.242449.CDS.1485, g.242449.CDS.5636, g.242449.CDS.2087, g.242449.CDS.1650, g.242449.CDS.2626, g.242449.CDS.2961, g.242449.CDS.5189, g.242449.CDS.4044, g.242449.CDS.3645, g.242449.CDS.4986, g.242449.CDS.538

Subsystem: Phenylalanine metabolism